Pyrimidine metabolism in Lactobacillus helveticus CAUH18
Subsystem of EMBL GEMs Lactobacillus helveticus CAUH18, a genome-scale metabolic model of Lactobacillus helveticus CAUH18. It holds 3 reactions and 1 gene.
The model file names no subsystems; reactions are grouped by the subsystem or pathway that their identifiers have in BiGG, VMH, KEGG or MetaCyc, so a group may be only a fragment of its pathway.

1. DCMP deaminase, EC 3.5.4.12
   DCMP + H+ + H2O <-> DUMP + Ammonium  (cytosol)
   Genes: WP_023061527.1

2. Pyruvate kinase(5), EC 2.7.1.40
   H+ + IDP + Phosphoenolpyruvate -> ITP + Pyruvate  (cytosol)

3. Pyrimidine-nucleoside phosphorylase (cytosine), EC 2.4.2.2
   Cytosine + Alpha-D-Ribose 1-phosphate -> Cytidine + Phosphate  (cytosol)